Pentose phosphate pathway in Peptoniphilus indolicus ATCC 29427
Subsystem of EMBL GEMs Peptoniphilus indolicus ATCC 29427, a genome-scale metabolic model of Peptoniphilus indolicus ATCC 29427. It holds 9 reactions and 8 genes.
The model file names no subsystems; reactions are grouped by the subsystem or pathway that their identifiers have in BiGG, VMH, KEGG or MetaCyc, so a group may be only a fragment of its pathway.

reaction | equation | compartment | EC | gene rule | PMID
EDA: 2-dehydro-3-deoxy-phosphogluconate aldolase | 2-Dehydro-3-deoxy-D-gluconate 6-phosphate → Glyceraldehyde 3-phosphate + Pyruvate | cytosol | 4.1.2.55 | WP_004820538.1 | -
TALA: Transaldolase | Glyceraldehyde 3-phosphate + Sedoheptulose 7-phosphate ⇌ D-Erythrose 4-phosphate + D-Fructose 6-phosphate | cytosol | 2.2.1.2 | WP_004821394.1 | -
FBA3: Sedoheptulose 1,7-bisphosphate D-glyceraldehyde-3-phosphate-lyase | Sedoheptulose 1,7-bisphosphate ⇌ Dihydroxyacetone phosphate + D-Erythrose 4-phosphate | cytosol | 4.1.2.13 | WP_004819497.1 | -
TKT2: Transketolase | D-Erythrose 4-phosphate + D-Xylulose 5-phosphate ⇌ D-Fructose 6-phosphate + Glyceraldehyde 3-phosphate | cytosol | 2.2.1.1 | WP_004820732.1 | -
TKT1: Transketolase | Alpha-D-Ribose 5-phosphate + D-Xylulose 5-phosphate ⇌ Glyceraldehyde 3-phosphate + Sedoheptulose 7-phosphate | cytosol | 2.2.1.1 | WP_004820732.1 | -
PFK_3: Phosphofructokinase (s7p) | ATP + Sedoheptulose 7-phosphate → ADP + H+ + Sedoheptulose 1,7-bisphosphate | cytosol | 2.7.1.11 | WP_004820239.1 | -
G6PI: Glucose 6 phosphate isomerase | D-Glucose 6-phosphate ⇌ Beta D glucose 6 phosphate | cytosol | 5.3.1.9 | WP_004819250.1 | -
RPI: Ribose-5-phosphate isomerase | Alpha-D-Ribose 5-phosphate ⇌ D-Ribulose 5-phosphate | cytosol | 5.3.1.6 | WP_004821013.1 | -
RPE: Ribulose 5-phosphate 3-epimerase | D-Ribulose 5-phosphate ⇌ D-Xylulose 5-phosphate | cytosol | 5.1.3.1 | WP_004821361.1 | -